Path2Models BMID000000142675: Ascorbate and aldarate metabolism
Organism: Propionibacterium propionicum (strain F0230a)
5 reactions and 8 genes.
The model assigns no subsystems; reactions are grouped by the KEGG pathway of their KEGG reaction, so a group may be only a fragment of its pathway. Arrows are two-way because the pipeline did not curate directions.

reaction | equation | compartment | EC | gene rule | PMID
L-ribulose-5-phosphate 4-epimerase | D-xylulose 5-phosphate(2-) <=> L-ribulose 5-phosphate(2-) | intracellular | 5.1.3.4 | HMPREF9154_1156 | -
L-ribulose-5-phosphate 3-epimerase | L-xylulose 5-phosphate(2-) <=> L-ribulose 5-phosphate(2-) | intracellular | 5.-.-.-, 5.1.3.1, 5.1.3.22 | HMPREF9154_1157 | -
UDP-glucose:NAD+ 6-oxidoreductase | H2O + UDP-D-glucose(2-) + 2 NAD(+) <=> 3 H(+) + 2 NADH(2-) + UDP-alpha-D-glucuronate(3-) | intracellular | 1.1.1.22 | HMPREF9154_0198 or HMPREF9154_2721 | -
R07671 | ascorbate + Protein N(pi)-phospho-L-histidine <=> Protein histidine + L-ascorbate-6-phosphate | intracellular | 2.7.1.69 | HMPREF9154_1232 or HMPREF9154_1233 or HMPREF9154_1234 | -
3-dehydro-L-gulonate-6-phosphate carboxy-lyase | H(+) + 3-dehydro-L-gulonate 6-phosphate <=> L-xylulose 5-phosphate(2-) + CO(2) | intracellular | 4.1.1.85 | HMPREF9154_1158 | -